One subsystem of Serinicoccus-marinus (paromita98/RECONSTRUCTION-OF-GENOME-SCALE-METABOLIC-MODEL), a genome-scale metabolic model of Serinicoccus marinus: 54 reactions and 7 genes.

1. (3R)-3-Hydroxybutanoyl-[acyl-carrier-protein] hydro-lyase, EC 4.2.1.59, 4.2.1.58, 4.2.1.60, 4.2.1.61
   (R)-3-Hydroxybutanoyl-[acyl-carrier protein] -> H2O + But-2-enoyl-[acyl-carrier protein]  (cytosol)
   KEGG R04428; MetaNetX MNXR94886

2. 3-hydroxyacyl-[acyl-carrier-protein] dehydratase (n-C4:0), EC 4.2.1.59, 4.2.1.58, 4.2.1.60, 4.2.1.61
   (R)-3-Hydroxyacyl-[acyl-carrier protein] <-> H2O + But-2-enoyl-[acyl-carrier protein]  (cytosol)

3. (3R)-3-Hydroxybutanoyl-[acyl-carrier-protein] hydro-lyase, EC 2.3.1.86
   D-3-Hydroxyhexanoyl-[acp] <-> H2O + (2E)-Hexenoyl-[acp]  (cytosol)
   Genes: NZ_CP043808_1_105929_107392 or NZ_CP043808_1_2447651_2446158 or NZ_CP043808_1_2898761_2900296
   KEGG R04954; MetaNetX MNXR94887

4. Hexanoyl-[acyl-carrier protein]:oxoacyl- and enoyl-reducing and thioester-hydrolysing), EC 2.3.1.86, 2.3.1.85
   H+ + NADPH + (2E)-Hexenoyl-[acp] -> NADP + Hexanoyl-ACP  (cytosol)
   Genes: NZ_CP043808_1_105929_107392 or NZ_CP043808_1_2447651_2446158 or NZ_CP043808_1_2898761_2900296
   KEGG R04956; MetaNetX MNXR109247

5. hexanoyl-[acyl-carrier protein]:malonyl-[acyl-carrier-protein] C-acyltransferase (decarboxylating), EC 2.3.1.180
   H+ + Hexanoyl-ACP + Malonyl-acyl-carrierprotein- -> CO2 + 3-oxooctanoyl-acp + ACP  (cytosol)
   Genes: NZ_CP043808_1_105929_107392 or NZ_CP043808_1_1947815_1948801 or NZ_CP043808_1_1949276_1950505 or NZ_CP043808_1_2447651_2446158 or NZ_CP043808_1_2898761_2900296
   KEGG R04957; MetaNetX MNXR109248

6. (3R)-3-Hydroxyoctanoyl-[acyl-carrier-protein]:NADP+ oxidoreductase, EC 2.3.1.86
   NADP + (R)-3-Hydroxyoctanoyl-[acyl-carrier protein] <-> H+ + NADPH + 3-oxooctanoyl-acp  (cytosol)
   Genes: NZ_CP043808_1_105929_107392 or NZ_CP043808_1_1749293_1748589 or NZ_CP043808_1_2447651_2446158 or NZ_CP043808_1_2898761_2900296
   KEGG R04536; MetaNetX MNXR94953

7. (3R)-3-Hydroxypalmitoyl-[acyl-carrier-protein] hydro-lyase, EC 2.3.1.86
   R-3-hydroxypalmitoyl-acyl-carrierprotein- <-> H2O + (2E)-Hexadecenoyl-[acp]  (cytosol)
   Genes: NZ_CP043808_1_105929_107392 or NZ_CP043808_1_2447651_2446158 or NZ_CP043808_1_2898761_2900296
   KEGG R04544; MetaNetX MNXR94881

8. trans hexadecenoyl-[acp] reductase (NADPH, B-specific), EC 1.3.1.10, 1.3.1.104, 1.3.1.39
   H+ + NADPH + (2E)-Hexadecenoyl-[acp] <-> NADP + Palmitoyl-ACP  (cytosol)

9. 3-oxoacyl-[acyl-carrier-protein] synthase (n-C18:0), EC 2.3.1.179, 2.3.1.41
   H+ + Malonyl-acyl-carrierprotein- + Palmitoyl-ACP -> CO2 + ACP + 3-Oxooctadecanoyl-[acyl-carrier protein]  (cytosol)
   Genes: NZ_CP043808_1_1949276_1950505

10. 3-oxoacyl-[acyl-carrier-protein] reductase (n-C18:0), EC 1.1.1.100
   H+ + NADPH + 3-Oxooctadecanoyl-[acyl-carrier protein] <-> NADP + R-3-Hydroxyoctadecanoyl-acyl-carrierprotein-  (cytosol)
   Genes: NZ_CP043808_1_1749293_1748589

11. 3-hydroxyacyl-[acyl-carrier-protein] dehydratase (n-C18:0), EC 4.2.1.59, 4.2.1.58, 4.2.1.60, 4.2.1.61
   R-3-Hydroxyoctadecanoyl-acyl-carrierprotein- -> H2O + trans-octadec-2-enoyl-[acyl-carrier protein]  (cytosol)
   KEGG R07764; MetaNetX MNXR94883

12. (3R)-3-Hydroxybutanoyl-[acyl-carrier-protein] hydro-lyase, EC 2.3.1.86
   (R)-3-Hydroxyoctanoyl-[acyl-carrier protein] -> H2O + (2E)-Octenoyl-[acp]  (cytosol)
   Genes: NZ_CP043808_1_105929_107392 or NZ_CP043808_1_2447651_2446158 or NZ_CP043808_1_2898761_2900296
   KEGG R04537; MetaNetX MNXR94888

13. Octanoyl-[acyl-carrier protein]:malonyl-CoA C-acyltransferase(decarboxylating, oxoacyl- and enoyl-reducing and thioester-hydrolysing), EC 2.3.1.86, 2.3.1.85
   H+ + NADPH + (2E)-Octenoyl-[acp] -> NADP + Octanoyl-ACP  (cytosol)
   Genes: NZ_CP043808_1_105929_107392 or NZ_CP043808_1_2447651_2446158 or NZ_CP043808_1_2898761_2900296
   KEGG R04959; MetaNetX MNXR109250

14. Octanoyl-[acyl-carrier protein]:malonyl-[acyl-carrier-protein] C-acyltransferase (decarboxylating), EC 2.3.1.180
   H+ + Octanoyl-ACP + Malonyl-acyl-carrierprotein- -> CO2 + 3-oxodecanoyl-acp + ACP  (cytosol)
   Genes: NZ_CP043808_1_105929_107392 or NZ_CP043808_1_1947815_1948801 or NZ_CP043808_1_1949276_1950505 or NZ_CP043808_1_2447651_2446158 or NZ_CP043808_1_2898761_2900296
   KEGG R04960; MetaNetX MNXR109251

15. (3R)-3-Hydroxydecanoyl-[acyl-carrier-protein]:NADP+ oxidoreductase, EC 2.3.1.86
   H+ + NADPH + 3-oxodecanoyl-acp -> NADP + (R)-3-Hydroxydecanoyl-[acyl-carrier protein]  (cytosol)
   Genes: NZ_CP043808_1_105929_107392 or NZ_CP043808_1_1749293_1748589 or NZ_CP043808_1_2447651_2446158 or NZ_CP043808_1_2898761_2900296
   KEGG R04534; MetaNetX MNXR94941

16. (3R)-3-Hydroxybutanoyl-[acyl-carrier-protein] hydro-lyase, EC 2.3.1.86
   (R)-3-Hydroxydecanoyl-[acyl-carrier protein] <-> H2O + (2E)-Decenoyl-[acp]  (cytosol)
   Genes: NZ_CP043808_1_105929_107392 or NZ_CP043808_1_2447651_2446158 or NZ_CP043808_1_2898761_2900296
   KEGG R04535; MetaNetX MNXR94876

17. fatty-acyl-ACP hydrolase, EC 3.1.2.14
   H2O + Octanoyl-ACP -> H+ + ACP + octanoate  (cytosol)
   KEGG R08157; MetaNetX MNXR111734

18. (3R)-3-Hydroxypalmitoyl-[acyl-carrier-protein] hydro-lyase, EC 2.3.1.86
   HMA <-> H2O + (2E)-Tetradecenoyl-[acp]  (cytosol)
   Genes: NZ_CP043808_1_105929_107392 or NZ_CP043808_1_2447651_2446158 or NZ_CP043808_1_2898761_2900296
   KEGG R04568; MetaNetX MNXR94879

19. (3R)-3-Hydroxypalmitoyl-[acyl-carrier-protein]:NADP+ oxidoreductase, EC 2.3.1.86
   NADP + R-3-hydroxypalmitoyl-acyl-carrierprotein- <-> H+ + NADPH + 3-oxohexadecanoyl-acp  (cytosol)
   Genes: NZ_CP043808_1_105929_107392 or NZ_CP043808_1_1749293_1748589 or NZ_CP043808_1_2447651_2446158 or NZ_CP043808_1_2898761_2900296
   KEGG R04543; MetaNetX MNXR94946

20. (3R)-3-Hydroxyhexanoyl-[acyl-carrier-protein]:NADP+ oxidoreductase, EC 2.3.1.86
   NADP + D-3-Hydroxyhexanoyl-[acp] <-> H+ + NADPH + 3-Oxohexanoyl-[acp]  (cytosol)
   Genes: NZ_CP043808_1_105929_107392 or NZ_CP043808_1_1749293_1748589 or NZ_CP043808_1_2447651_2446158 or NZ_CP043808_1_2898761_2900296
   KEGG R04953; MetaNetX MNXR94952

21. (3R)-3-Hydroxybutanoyl-[acyl-carrier protein]:NADP+ oxidoreductase, EC 2.3.1.86
   NADP + (R)-3-Hydroxybutanoyl-[acyl-carrier protein] <-> H+ + NADPH + Acetoacetyl-ACP  (cytosol)
   Genes: NZ_CP043808_1_105929_107392 or NZ_CP043808_1_1749293_1748589 or NZ_CP043808_1_2447651_2446158 or NZ_CP043808_1_2898761_2900296
   KEGG R04533; MetaNetX MNXR94951

22. (3R)-3-Hydroxydodecanoyl-[acyl-carrier-protein]:NADP+ oxidoreductase, EC 2.3.1.86
   NADP + D-3-Hydroxydodecanoyl-[acp] <-> H+ + NADPH + 3-oxododecanoyl-acp  (cytosol)
   Genes: NZ_CP043808_1_105929_107392 or NZ_CP043808_1_1749293_1748589 or NZ_CP043808_1_2447651_2446158 or NZ_CP043808_1_2898761_2900296
   KEGG R04964; MetaNetX MNXR94942

23. (3R)-3-Hydroxytetradecanoyl-[acyl-carrier-protein]:NADP+ oxidoreductase, EC 2.3.1.86
   NADP + HMA <-> H+ + NADPH + 3-oxotetradecanoyl-acp  (cytosol)
   Genes: NZ_CP043808_1_105929_107392 or NZ_CP043808_1_1749293_1748589 or NZ_CP043808_1_2447651_2446158 or NZ_CP043808_1_2898761_2900296
   KEGG R04566; MetaNetX MNXR94944

24. Tetradecanoyl-[acyl-carrier protein]:malonyl-[acyl-carrier-protein] C-acyltransferase (decarboxylating), EC 2.3.1.180
   H+ + Myristoyl-ACP + Malonyl-acyl-carrierprotein- -> CO2 + 3-oxohexadecanoyl-acp + ACP  (cytosol)
   Genes: NZ_CP043808_1_105929_107392 or NZ_CP043808_1_1947815_1948801 or NZ_CP043808_1_1949276_1950505 or NZ_CP043808_1_2447651_2446158 or NZ_CP043808_1_2898761_2900296
   KEGG R04968; MetaNetX MNXR109257

25. butyryl-[acyl-carrier protein]:malonyl-[acyl-carrier-protein] C-acyltransferase (decarboxylating), EC 2.3.1.180
   H+ + Butyryl-ACP + Malonyl-acyl-carrierprotein- -> CO2 + 3-Oxohexanoyl-[acp] + ACP  (cytosol)
   Genes: NZ_CP043808_1_105929_107392 or NZ_CP043808_1_1947815_1948801 or NZ_CP043808_1_1949276_1950505 or NZ_CP043808_1_2447651_2446158 or NZ_CP043808_1_2898761_2900296
   KEGG R04952; MetaNetX MNXR109245

26. Decanoyl-[acyl-carrier protein]:malonyl-[acyl-carrier-protein] C-acyltransferase (decarboxylating), EC 2.3.1.180
   H+ + Decanoyl-ACP + Malonyl-acyl-carrierprotein- -> CO2 + 3-oxododecanoyl-acp + ACP  (cytosol)
   Genes: NZ_CP043808_1_105929_107392 or NZ_CP043808_1_1947815_1948801 or NZ_CP043808_1_1949276_1950505 or NZ_CP043808_1_2447651_2446158 or NZ_CP043808_1_2898761_2900296
   KEGG R04963; MetaNetX MNXR109254

27. Dodecanoyl-[acyl-carrier protein]: malonyl-CoA C-acyltransferase(decarboxylating, oxoacyl- and enoyl-reducing and thioester-hydrolysing), EC 2.3.1.86, 2.3.1.85
   H+ + NADPH + (2E)-Dodecenoyl-[acp] -> NADP + Dodecanoyl-ACP  (cytosol)
   Genes: NZ_CP043808_1_105929_107392 or NZ_CP043808_1_2447651_2446158 or NZ_CP043808_1_2898761_2900296
   KEGG R04725; MetaNetX MNXR109081

28. dodecanoyl-[acyl-carrier-protein]:malonyl-[acyl-carrier-protein] C-acyltransferase (decarboxylating), EC 2.3.1.180
   H+ + Dodecanoyl-ACP + Malonyl-acyl-carrierprotein- -> CO2 + 3-oxotetradecanoyl-acp + ACP  (cytosol)
   Genes: NZ_CP043808_1_105929_107392 or NZ_CP043808_1_1947815_1948801 or NZ_CP043808_1_1949276_1950505 or NZ_CP043808_1_2447651_2446158 or NZ_CP043808_1_2898761_2900296
   KEGG R04726; MetaNetX MNXR109082

29. Dodecanoyl-[acyl-carrier-protein] hydrolase, EC 3.1.2.21
   H2O + Dodecanoyl-ACP -> H+ + ACP + ddca  (cytosol)
   Genes: NZ_CP043808_1_206211_204019
   KEGG R04014; MetaNetX MNXR108591

30. Acyl-[acyl-carrier protein]:NADP+ oxidoreductase (A-specific), EC 1.3.1.10, 1.3.1.104, 1.3.1.39
   H+ + NADPH + trans-2,3-Dehydroacyl-[acyl-carrier protein] -> NADP + Acyl-[acyl-carrier protein]  (cytosol)
   KEGG R01404; MetaNetX MNXR106971

31. (3R)-3-Hydroxypalmitoyl-[acyl-carrier protein] hydro-lyase, EC 4.2.1.59, 4.2.1.58, 4.2.1.60, 4.2.1.61
   R-3-hydroxypalmitoyl-acyl-carrierprotein- <-> H2O + 2-Hexadecenoyl-[acyl-carrier protein]  (cytosol)

32. 3-oxoacyl-[acyl-carrier-protein] synthase (n-C12:1), EC 2.3.1.179, 2.3.1.41
   H+ + Malonyl-acyl-carrierprotein- + cis-dec-3-enoyl-[acyl-carrier protein] -> CO2 + ACP + 3-oxo-cis-dodec-5-enoyl-[acyl-carrier protein]  (cytosol)
   Genes: NZ_CP043808_1_1949276_1950505

33. 3-oxoacyl-[acyl-carrier-protein] reductase (n-C12:1), EC 1.1.1.100
   H+ + NADPH + 3-oxo-cis-dodec-5-enoyl-[acyl-carrier protein] <-> NADP + (R)-3-hydroxy-cis-dodec-5-enoyl-[acyl-carrier protein]  (cytosol)
   Genes: NZ_CP043808_1_1749293_1748589

34. 3-hydroxyacyl-[acyl-carrier-protein] dehydratase (n-C12:1), EC 4.2.1.59, 4.2.1.58, 4.2.1.60, 4.2.1.61
   (R)-3-hydroxy-cis-dodec-5-enoyl-[acyl-carrier protein] -> H2O + trans-3-cis-5-dodecenoyl-[acyl-carrier protein]  (cytosol)

35. 3-oxoacyl-[acyl-carrier-protein] synthase (n-C14:1), EC 2.3.1.179, 2.3.1.41
   H+ + Malonyl-acyl-carrierprotein- + cis-dodec-5-enoyl-[acyl-carrier protein] -> CO2 + ACP + 3-oxo-cis-myristol-7-eoyl-[acyl-carrier protein]  (cytosol)
   Genes: NZ_CP043808_1_1949276_1950505

36. 3-oxoacyl-[acyl-carrier-protein] reductase (n-C14:1), EC 1.1.1.100
   H+ + NADPH + 3-oxo-cis-myristol-7-eoyl-[acyl-carrier protein] <-> NADP + (R)-3-hydroxy-cis-myristol-7-eoyl-[acyl-carrier protein]  (cytosol)
   Genes: NZ_CP043808_1_1749293_1748589

37. 3-hydroxyacyl-[acyl-carrier-protein] dehydratase (n-C14:1), EC 4.2.1.59, 4.2.1.58, 4.2.1.60, 4.2.1.61
   (R)-3-hydroxy-cis-myristol-7-eoyl-[acyl-carrier protein] -> H2O + trans-3-cis-7-myristoleoyl-[acyl-carrier protein]  (cytosol)

38. 3-oxoacyl-[acyl-carrier-protein] synthase (n-C16:1), EC 2.3.1.179, 2.3.1.41
   H+ + Malonyl-acyl-carrierprotein- + Tetradecenoyl-ACP -> CO2 + ACP + 3-oxo-cis-palm-9-eoyl-[acyl-carrier protein]  (cytosol)
   Genes: NZ_CP043808_1_1949276_1950505

39. 3-oxoacyl-[acyl-carrier-protein] reductase (n-C16:1), EC 1.1.1.100
   H+ + NADPH + 3-oxo-cis-palm-9-eoyl-[acyl-carrier protein] <-> NADP + (R)-3-hydroxy-cis-palm-9-eoyl-[acyl-carrier protein]  (cytosol)
   Genes: NZ_CP043808_1_1749293_1748589

40. 3-hydroxyacyl-[acyl-carrier-protein] dehydratase (n-C16:1), EC 4.2.1.59, 4.2.1.58, 4.2.1.60, 4.2.1.61
   (R)-3-hydroxy-cis-palm-9-eoyl-[acyl-carrier protein] -> H2O + trans-3-cis-9-palmitoleoyl-[acyl-carrier protein]  (cytosol)

41. 3-oxoacyl-[acyl-carrier-protein] synthase (n-C18:1), EC 2.3.1.179, 2.3.1.41
   H+ + Malonyl-acyl-carrierprotein- + Hexadecenoyl-ACP -> CO2 + ACP + 3-oxo-cis-vacc-11-enoyl-[acyl-carrier protein]  (cytosol)
   Genes: NZ_CP043808_1_1949276_1950505

42. 3-oxoacyl-[acyl-carrier-protein] reductase (n-C18:1), EC 1.1.1.100
   H+ + NADPH + 3-oxo-cis-vacc-11-enoyl-[acyl-carrier protein] <-> NADP + (R)-3-hydroxy-cis-vacc-11-enoyl-[acyl-carrier protein]  (cytosol)
   Genes: NZ_CP043808_1_1749293_1748589

43. 3-hydroxyacyl-[acyl-carrier-protein] dehydratase (n-C18:1), EC 4.2.1.59, 4.2.1.58, 4.2.1.60, 4.2.1.61
   (R)-3-hydroxy-cis-vacc-11-enoyl-[acyl-carrier protein] -> H2O + trans-3-cis-11-vacceoyl-[acyl-carrier protein]  (cytosol)

44. fatty-acyl-ACP hydrolase, EC 3.1.2.14
   H2O + Decanoyl-ACP -> H+ + ACP + Decanoate  (cytosol)
   KEGG R08158; MetaNetX MNXR111735

45. fatty-acyl-ACP hydrolase, EC 3.1.2.14
   H2O + Myristoyl-ACP -> H+ + ACP + Myristic acid  (cytosol)
   KEGG R08159; MetaNetX MNXR111736

46. fatty-acyl-ACP hydrolase, EC 3.1.2.14
   H2O + Octadecanoyl-ACP -> H+ + ACP + ocdca  (cytosol)

47. b-ketoacyl synthetase (Iso-C14:0), EC 2.3.1.179, 2.3.1.41
   12 H+ + 8 NADPH + 4 Malonyl-acyl-carrierprotein- + Iso-C6:0 ACP -> 4 H2O + 4 CO2 + 8 NADP + 4 ACP + Iso-C14:0 ACP  (cytosol)
   Genes: NZ_CP043808_1_1949276_1950505

48. b-ketoacyl synthetase (Iso-C15:0), EC 2.3.1.179, 2.3.1.41
   12 H+ + 8 NADPH + 4 Malonyl-acyl-carrierprotein- + Iso-C7:0 ACP -> 4 H2O + 4 CO2 + 8 NADP + 4 ACP + iso-C15:0 ACP  (cytosol)
   Genes: NZ_CP043808_1_1949276_1950505

49. b-ketoacyl synthetase (C15:0), EC 2.3.1.179, 2.3.1.41
   15 H+ + 10 NADPH + 5 Malonyl-acyl-carrierprotein- + Fatty Acid (n-C5:0 ACP) -> 5 H2O + 5 CO2 + 10 NADP + 5 ACP + pentadecanoyl-ACP (n-C15:0ACP)  (cytosol)
   Genes: NZ_CP043808_1_1949276_1950505

50. b-ketoacyl synthetase (Iso-C16:0), EC 2.3.1.179, 2.3.1.41
   15 H+ + 10 NADPH + 5 Malonyl-acyl-carrierprotein- + Iso-C6:0 ACP -> 5 H2O + 5 CO2 + 10 NADP + 5 ACP + Iso-C16:0 ACP  (cytosol)
   Genes: NZ_CP043808_1_1949276_1950505

51. b-ketoacyl synthetase (C17:0), EC 2.3.1.179, 2.3.1.41
   18 H+ + 12 NADPH + 6 Malonyl-acyl-carrierprotein- + Fatty Acid (n-C5:0 ACP) -> 6 H2O + 6 CO2 + 12 NADP + 6 ACP + heptadecanoyl-ACP (n-C17:0ACP)  (cytosol)
   Genes: NZ_CP043808_1_1949276_1950505

52. MALONYL-ACPDECARBOX-RXN, EC 2.3.1.179, 2.3.1.41
   H+ + Malonyl-acyl-carrierprotein- -> CO2 + Acetyl-ACP  (cytosol)
   Genes: NZ_CP043808_1_1949276_1950505

53. Acyl-[acyl-carrier-protein]:malonyl-[acyl-carrier-protein] C-acyltransferase (decarboxylating), EC 2.3.1.180
   H+ + Malonyl-acyl-carrierprotein- + Acetyl-ACP -> CO2 + Acetoacetyl-ACP + ACP  (cytosol)
   Genes: NZ_CP043808_1_105929_107392 or NZ_CP043808_1_1947815_1948801 or NZ_CP043808_1_1949276_1950505 or NZ_CP043808_1_2447651_2446158 or NZ_CP043808_1_2898761_2900296
   KEGG R04355; MetaNetX MNXR100912

54. RXN-9548, EC 3.1.2.14
   H2O + Stearoyl-[acyl-carrier protein] -> H+ + ACP + ocdca  (cytosol)

Subsystem: tetradecanoate biosynthesis (mitochondria)